One subsystem of 2016_01_12_model (marichards/methanococcus), a genome-scale metabolic model of an organism or community that the file does not name: 9 reactions and 7 genes.

1. P1,P4-Bis(5'-nucleosyl)-tetraphosphate nucleotidohydrolase, EC 3.6.1.17
   H2O + UppppU → UMP + UTP  (cytosol)
   Genes: mmp0331

2. UTP:ammonia ligase(ADP-forming), EC 6.3.4.2
   ATP + NH3 + UTP ⇌ 2 H+ + Phosphate + ADP + CTP  (cytosol)
   Genes: mmp0893

3. UTP:ammonia ligase(ADP-forming), EC 6.3.4.2
   H2O + ATP + L-Glutamine + UTP → 2 H+ + Phosphate + ADP + CTP + L-Glutamate  (cytosol)
   Genes: mmp0893

4. ATP:CMP phosphotransferase, EC 2.7.4.14
   ATP + dCMP ⇌ ADP + dCDP  (cytosol)
   Genes: mmp0626

5. ATP:CMP phosphotransferase, EC 2.7.4.14
   ATP + CMP ⇌ ADP + CDP  (cytosol)
   Genes: mmp0626

6. 5-Methylcytosine aminohydrolase, EC 3.5.4.1
   H+ + H2O + 5-Methylcytosine → NH3 + Thymine  (cytosol)
   Genes: mmp0869

7. ITP:cytidine 5'-phosphotransferase, EC 2.7.1.48
   ITP + Cytidine ⇌ CMP + IDP  (cytosol)
   Genes: mmp0626

8. 5,10-Methylenetetrahydromethanopterin dUMP C-methyltransferase
   dUMP + 5,10-Methylenetetrahydromethanopterin ⇌ dTMP + 7,8-Dihydromethanopterin  (cytosol)
   Genes: mmp1379 and mmp0986

9. ATP:dTMP phosphotransferase, EC 2.7.4.12, 2.7.4.9
   ATP + dTMP ⇌ ADP + dTDP  (cytosol)
   Genes: mmp1034

Genes: mmp0331, mmp0626, mmp0893, mmp1034, mmp0869, mmp1379, mmp0986

Subsystem: Pyrimidine Conversions